A KEGG organism pathway
Organism: Tessaracoccus sp. T2.5-30 (Prokaryotes > Bacteria > Actinomycetota > Tessaracoccus) (part 4 of 7)
Projected from a reference pathway through KEGG orthologs, so not all of it need apply to this organism.

## Reaction sequence 55
  Alternative to steps 3-4: Acetyl-CoA + Malonyl-[acyl-carrier protein] <=> Acetoacetyl-[acp]. Acetyl-CoA + Malonyl-[acyl-carrier protein] <=> Acetoacetyl-[acp] + CoA + CO2 (R10707, EC 2.3.1.180). Catalysed by 3-oxoacyl-[acyl-carrier-protein] synthase III: BKM78_14750.

## Reaction sequence 56 (genes listed for only part of it)
1. AMP <=> IMP. Reaction R00181. No gene is listed for this step.
2. IMP <=> Inosine. IMP + H2O <=> Inosine + Orthophosphate (R01126, EC 3.1.3.5). Catalysed by 5'-nucleotidase: BKM78_06550; 5'-nucleotidase: BKM78_01000.
3. From the substrate of step 1: AMP <=> Adenosine. AMP + H2O <=> Adenosine + Orthophosphate (R00183, EC 3.1.3.5). Catalysed by 5'-nucleotidase: BKM78_06550; 5'-nucleotidase: BKM78_01000.
4. Adenosine <=> Inosine. Adenosine + H2O <=> Inosine + Ammonia (R01560, EC 3.5.4.4). Catalysed by adenosine deaminase: BKM78_03995.
5. Inosine <=> Hypoxanthine. Inosine + Orthophosphate <=> Hypoxanthine + alpha-D-Ribose 1-phosphate (R01863, EC 2.4.2.1). Catalysed by purine-nucleoside phosphorylase: BKM78_03940; purine-nucleoside phosphorylase: BKM78_11900.
6. Hypoxanthine <=> Xanthine. Reaction R01768 or R01769. No gene is listed for this step.
7. Xanthine <=> Urate. Reaction R02103 or R02107. No gene is listed for this step.

## Reaction sequence 57
1. Dimethylallyl diphosphate + Isopentenyl diphosphate <=> Geranyl diphosphate. Dimethylallyl diphosphate + Isopentenyl diphosphate <=> Diphosphate + Geranyl diphosphate (R01658, EC 2.5.1.1). Catalysed by geranylgeranyl diphosphate synthase, type I: BKM78_12580, BKM78_12835.
2. Geranyl diphosphate + Isopentenyl diphosphate <=> trans,trans-Farnesyl diphosphate. Geranyl diphosphate + Isopentenyl diphosphate <=> Diphosphate + trans,trans-Farnesyl diphosphate (R02003, EC 2.5.1.10). Catalysed by geranylgeranyl diphosphate synthase, type I: BKM78_12580, BKM78_12835.
3. trans,trans-Farnesyl diphosphate + Isopentenyl diphosphate <=> Geranylgeranyl diphosphate. trans,trans-Farnesyl diphosphate + Isopentenyl diphosphate <=> Diphosphate + Geranylgeranyl diphosphate (R02061, EC 2.5.1.29). Catalysed by geranylgeranyl diphosphate synthase, type I: BKM78_12580, BKM78_12835.

## Reaction sequence 58 (genes listed for only part of it)
1. L-Methionine <=> S-Adenosyl-L-methionine. Orthophosphate + Diphosphate + S-Adenosyl-L-methionine <=> ATP + L-Methionine + H2O (R00177, EC 2.5.1.6). Catalysed by S-adenosylmethionine synthetase: BKM78_00845.
2. S-Adenosyl-L-methionine <=> S-Adenosyl-L-homocysteine. S-Adenosyl-L-methionine + DNA cytosine <=> S-Adenosyl-L-homocysteine + 5-Methylcytosine in DNA (R04858, EC 2.1.1.37). Catalysed by DNA (cytosine-5)-methyltransferase 1: BKM78_14545.
3. S-Adenosyl-L-homocysteine <=> L-Homocysteine. S-Adenosyl-L-homocysteine + H2O <=> Adenosine + L-Homocysteine (R00192, EC 3.13.2.1). Catalysed by adenosylhomocysteinase: BKM78_03795.
4. L-Serine + L-Homocysteine <=> L-Cystathionine. Reaction R01290. No gene is listed for this step.

## Reaction sequence 59 (genes listed for only part of it)
1. Tetrahydrofolate <=> 5,10-Methylenetetrahydrofolate. 5,10-Methylenetetrahydrofolate + Glycine + H2O <=> Tetrahydrofolate + L-Serine (R00945, EC 2.1.2.1). Catalysed by glycine hydroxymethyltransferase: BKM78_05285.
2. 5,10-Methylenetetrahydrofolate <=> 5,10-Methenyltetrahydrofolate. 5,10-Methylenetetrahydrofolate + NADP+ <=> 5,10-Methenyltetrahydrofolate + NADPH (R01220, EC 1.5.1.5). Catalysed by methylenetetrahydrofolate dehydrogenase (NADP+) / methenyltetrahydrofolate cyclohydrolase: BKM78_04065.
3. 5,10-Methenyltetrahydrofolate <=> 10-Formyltetrahydrofolate. 5,10-Methenyltetrahydrofolate + H2O <=> 10-Formyltetrahydrofolate + H+ (R01655, EC 3.5.4.9). Catalysed by methylenetetrahydrofolate dehydrogenase (NADP+) / methenyltetrahydrofolate cyclohydrolase: BKM78_04065.
4. 10-Formyltetrahydrofolate <=> Tetrahydrofolate. Reaction R00943. No gene is listed for this step.

## Reaction sequence 60
1. Propanoyl-CoA <=> (S)-Methylmalonyl-CoA. ATP + Propanoyl-CoA + HCO3- <=> ADP + Orthophosphate + (S)-Methylmalonyl-CoA (R01859, EC 6.4.1.3). Catalysed by acetyl-CoA/propionyl-CoA/long-chain acyl-CoA carboxylase, biotin carboxylase, biotin carboxyl carrier protein: BKM78_03925; propionyl-CoA/long-chain acyl-CoA carboxylase carboxyl transferase subunit: BKM78_03900.
2. (S)-Methylmalonyl-CoA <=> (R)-Methylmalonyl-CoA. (R)-Methylmalonyl-CoA <=> (S)-Methylmalonyl-CoA (R02765, EC 5.1.99.1). Catalysed by methylmalonyl-CoA/ethylmalonyl-CoA epimerase: BKM78_01290.
3. (R)-Methylmalonyl-CoA <=> Succinyl-CoA (R00833, EC 5.4.99.2). Catalysed by methylmalonyl-CoA mutase: BKM78_09360, BKM78_09365.

## Reaction sequence 61 (genes listed for only part of it)
1. Sulfate <=> Adenylyl sulfate. ATP + Sulfate <=> Diphosphate + Adenylyl sulfate (R00529, EC 2.7.7.4). Catalysed by sulfate adenylyltransferase subunit 1: BKM78_11335; sulfate adenylyltransferase subunit 2: BKM78_11330.
2. Adenylyl sulfate <=> 3'-Phosphoadenylyl sulfate. Reaction R00509. No gene is listed for this step.
3. 3'-Phosphoadenylyl sulfate <=> Sulfite. Thioredoxin + 3'-Phosphoadenylyl sulfate <=> Thioredoxin disulfide + Sulfite + Adenosine 3',5'-bisphosphate (R02021, EC 1.8.4.8). Catalysed by phosphoadenosine phosphosulfate reductase: BKM78_11325.
4. Sulfite <=> Hydrogen sulfide. Hydrogen sulfide + 6 Oxidized ferredoxin + 3 H2O <=> Sulfite + 6 Reduced ferredoxin + 6 H+ (R00859, EC 1.8.7.1). Catalysed by sulfite reductase (ferredoxin): BKM78_11320.

## Reaction sequence 62 (genes listed for only part of it)
1. Nitrate <=> Nitrite. Reaction R00798 (BKM78_05080, BKM78_11485, BKM78_11490, BKM78_05085, BKM78_11500), as in step 1 of reaction sequence 32.
2. Nitrite <=> Nitric oxide. Nitric oxide + H2O + Ferricytochrome c <=> Nitrite + Ferrocytochrome c + H+ (R00783, EC 1.7.2.1). Catalysed by nitrite reductase (NO-forming): BKM78_05040. Alternatively: Nitric oxide + H2O + Oxidized azurin <=> Nitrite + Reduced azurin + H+ (R00785, EC 1.7.2.1). Catalysed by nitrite reductase (NO-forming): BKM78_05040.
3. Nitric oxide <=> Nitrous oxide. Reaction R00294. No gene is listed for this step.
4. Nitrous oxide <=> Nitrogen. Reaction R02804. No gene is listed for this step.

## Reaction sequence 63 (genes listed for only part of it)
1. Pyruvate <=> (R)-2-Methylmalate. Reaction R07399. No gene is listed for this step.
2. (R)-2-Methylmalate <=> 2-Methylmaleate. (R)-2-Methylmalate <=> 2-Methylmaleate + H2O (R03896, EC 4.2.1.35). Catalysed by 3-isopropylmalate/(R)-2-methylmalate dehydratase large subunit: BKM78_02265; 3-isopropylmalate/(R)-2-methylmalate dehydratase small subunit: BKM78_02260.
3. 2-Methylmaleate <=> D-erythro-3-Methylmalate. 2-Methylmaleate + H2O <=> D-erythro-3-Methylmalate (R03898, EC 4.2.1.35). Catalysed by 3-isopropylmalate/(R)-2-methylmalate dehydratase large subunit: BKM78_02265; 3-isopropylmalate/(R)-2-methylmalate dehydratase small subunit: BKM78_02260.
4. D-erythro-3-Methylmalate <=> 2-Oxobutanoate. 2-Oxobutanoate + CO2 + NADH + H+ <=> D-erythro-3-Methylmalate + NAD+ (R00994, EC 1.1.1.85). Catalysed by 3-isopropylmalate dehydrogenase: BKM78_02305.

## Reaction sequence 64 (genes listed for only part of it)
1. D-Galactose <=> alpha-D-Galactose (R10619, EC 5.1.3.3). Catalysed by aldose 1-epimerase: BKM78_01895.
2. alpha-D-Galactose <=> alpha-D-Galactose 1-phosphate. ATP + alpha-D-Galactose <=> ADP + alpha-D-Galactose 1-phosphate (R01092, EC 2.7.1.6). Catalysed by galactokinase: BKM78_01460, BKM78_11700.
3. alpha-D-Galactose 1-phosphate + UDP-glucose <=> UDP-alpha-D-galactose + D-Glucose 1-phosphate. Reaction R00955. No gene is listed for this step.
4. UDP-alpha-D-galactose <=> UDP-glucose. Reaction R00291 (BKM78_07285), as in step 1 of reaction sequence 38.

## Reaction sequence 65 (genes listed for only part of it)
1. D-Glucose 1-phosphate <=> dTDP-glucose. dTTP + D-Glucose 1-phosphate <=> Diphosphate + dTDP-glucose (R02328, EC 2.7.7.24). Catalysed by glucose-1-phosphate thymidylyltransferase: BKM78_11705.
2. dTDP-glucose <=> dTDP-4-oxo-6-deoxy-D-glucose. Reaction R06513. No gene is listed for this step.
3. dTDP-4-oxo-6-deoxy-D-glucose <=> dTDP-4-dehydro-beta-L-rhamnose (R06514, EC 5.1.3.13). Catalysed by dTDP-4-dehydrorhamnose 3,5-epimerase/reductase: BKM78_12725.
4. dTDP-4-dehydro-beta-L-rhamnose <=> dTDP-L-rhamnose. dTDP-L-rhamnose + NADP+ <=> dTDP-4-dehydro-beta-L-rhamnose + NADPH + H+ (R02777, EC 1.1.1.133). Catalysed by dTDP-4-dehydrorhamnose 3,5-epimerase/reductase: BKM78_12725.

## Reaction sequence 66 (genes listed for only part of it)
1. GMP <=> Guanosine. GMP + H2O <=> Guanosine + Orthophosphate (R01227, EC 3.1.3.5). Catalysed by 5'-nucleotidase: BKM78_06550; 5'-nucleotidase: BKM78_01000.
2. Guanosine <=> Guanine. Guanosine + Orthophosphate <=> Guanine + alpha-D-Ribose 1-phosphate (R02147, EC 2.4.2.1). Catalysed by purine-nucleoside phosphorylase: BKM78_03940; purine-nucleoside phosphorylase: BKM78_11900.
3. Guanine <=> Xanthine. Guanine + H2O <=> Xanthine + Ammonia (R01676, EC 3.5.4.3). Catalysed by guanine deaminase: BKM78_09330.
4. Xanthine <=> Urate. Reaction R02103 or R02107. No gene is listed for this step.

## Reaction sequence 67 (genes listed for only part of it)
1. Glycine + NAD+ <=> ADP-5-ethyl-4-methylthiazole-2-carboxylate. Reaction R12026. No gene is listed for this step.
2. ADP-5-ethyl-4-methylthiazole-2-carboxylate <=> 2-(2-Carboxy-4-methylthiazol-5-yl)ethyl phosphate. Reaction R10711. No gene is listed for this step.
3. New starting compound: Aminoimidazole ribotide <=> 4-Amino-2-methyl-5-(phosphooxymethyl)pyrimidine. Reaction R03472. No gene is listed for this step.
4. 4-Amino-2-methyl-5-(phosphooxymethyl)pyrimidine <=> 4-Amino-5-hydroxymethyl-2-methylpyrimidine diphosphate. Reaction R04509 (BKM78_06045), as in step 3 of reaction sequence 28.
5. 4-Amino-5-hydroxymethyl-2-methylpyrimidine diphosphate + 2-(2-Carboxy-4-methylthiazol-5-yl)ethyl phosphate <=> Thiamin monophosphate. 4-Amino-5-hydroxymethyl-2-methylpyrimidine diphosphate + 2-(2-Carboxy-4-methylthiazol-5-yl)ethyl phosphate <=> Thiamin monophosphate + Diphosphate + CO2 (R10712, EC 2.5.1.3). Catalysed by thiamine-phosphate pyrophosphorylase: BKM78_06040, BKM78_12825.
6. Thiamin monophosphate <=> Thiamin diphosphate. ATP + Thiamin monophosphate <=> ADP + Thiamin diphosphate (R00617, EC 2.7.4.16). Catalysed by thiamine-monophosphate kinase: BKM78_01950.

## Reaction sequence 68
1. L-Glutamate <=> gamma-L-Glutamyl-L-cysteine. ATP + L-Glutamate + L-Cysteine <=> ADP + Orthophosphate + gamma-L-Glutamyl-L-cysteine (R00894, EC 6.3.2.2). Catalysed by glutamate---cysteine ligase / carboxylate-amine ligase: BKM78_01765.
2. gamma-L-Glutamyl-L-cysteine <=> Glutathione. ATP + gamma-L-Glutamyl-L-cysteine + Glycine <=> ADP + Orthophosphate + Glutathione (R00497, EC 6.3.2.3). Catalysed by glutathione synthase: BKM78_06115.

## Reaction sequence 69 (genes listed for only part of it)
1. Lycopene <=> gamma-Carotene (R05341, EC 5.5.1.19). Catalysed by lycopene beta-cyclase: BKM78_07810.
2. gamma-Carotene <=> beta-Carotene (R03824, EC 5.5.1.19). Catalysed by lycopene beta-cyclase: BKM78_07810.
3. beta-Carotene => beta-Cryptoxanthin. Reaction R07558. No gene is listed for this step.
4. beta-Cryptoxanthin => Zeaxanthin. Reaction R07559. No gene is listed for this step.

## Further reactions
  Acetoacetyl-[acp] <=> (3R)-3-Hydroxybutanoyl-[acyl-carrier protein]. (3R)-3-Hydroxybutanoyl-[acyl-carrier protein] + NADP+ <=> Acetoacetyl-[acp] + NADPH + H+ (R04533, EC 1.1.1.100). Catalysed by 3-oxoacyl-[acyl-carrier protein] reductase: BKM78_08770, BKM78_11285, BKM78_13390.
  Butyryl-[acp] + Malonyl-[acyl-carrier protein] <=> 3-Oxohexanoyl-[acp]. Butyryl-[acp] + Malonyl-[acyl-carrier protein] <=> 3-Oxohexanoyl-[acp] + CO2 + Acyl-carrier protein (R04952, EC 2.3.1.179). Catalysed by 3-oxoacyl-[acyl-carrier-protein] synthase II: BKM78_14740.
  3-Oxohexanoyl-[acp] <=> (3R)-3-Hydroxyhexanoyl-[acyl-carrier protein]. (3R)-3-Hydroxyhexanoyl-[acyl-carrier protein] + NADP+ <=> 3-Oxohexanoyl-[acp] + NADPH + H+ (R04953, EC 1.1.1.100). Catalysed by 3-oxoacyl-[acyl-carrier protein] reductase: BKM78_08770, BKM78_11285, BKM78_13390.
  Hexanoyl-[acp] + Malonyl-[acyl-carrier protein] <=> 3-Oxooctanoyl-[acp]. Hexanoyl-[acp] + Malonyl-[acyl-carrier protein] <=> 3-Oxooctanoyl-[acp] + CO2 + Acyl-carrier protein (R04957, EC 2.3.1.179). Catalysed by 3-oxoacyl-[acyl-carrier-protein] synthase II: BKM78_14740.
  3-Oxooctanoyl-[acp] <=> (3R)-3-Hydroxyoctanoyl-[acyl-carrier protein]. (3R)-3-Hydroxyoctanoyl-[acyl-carrier protein] + NADP+ <=> 3-Oxooctanoyl-[acp] + NADPH + H+ (R04536, EC 1.1.1.100). Catalysed by 3-oxoacyl-[acyl-carrier protein] reductase: BKM78_08770, BKM78_11285, BKM78_13390.
  Octanoyl-[acp] + Malonyl-[acyl-carrier protein] <=> 3-Oxodecanoyl-[acp]. Octanoyl-[acp] + Malonyl-[acyl-carrier protein] <=> 3-Oxodecanoyl-[acp] + CO2 + Acyl-carrier protein (R04960, EC 2.3.1.179). Catalysed by 3-oxoacyl-[acyl-carrier-protein] synthase II: BKM78_14740.
  3-Oxodecanoyl-[acp] <=> (3R)-3-Hydroxydecanoyl-[acyl-carrier protein]. (3R)-3-Hydroxydecanoyl-[acyl-carrier protein] + NADP+ <=> 3-Oxodecanoyl-[acp] + NADPH (R04534, EC 1.1.1.100). Catalysed by 3-oxoacyl-[acyl-carrier protein] reductase: BKM78_08770, BKM78_11285, BKM78_13390.
  Decanoyl-[acp] + Malonyl-[acyl-carrier protein] <=> 3-Oxododecanoyl-[acp]. Decanoyl-[acp] + Malonyl-[acyl-carrier protein] <=> 3-Oxododecanoyl-[acp] + CO2 + Acyl-carrier protein (R04963, EC 2.3.1.179). Catalysed by 3-oxoacyl-[acyl-carrier-protein] synthase II: BKM78_14740.
  3-Oxododecanoyl-[acp] <=> (3R)-3-Hydroxydodecanoyl-[acyl-carrier protein]. (3R)-3-Hydroxydodecanoyl-[acyl-carrier protein] + NADP+ <=> 3-Oxododecanoyl-[acp] + NADPH + H+ (R04964, EC 1.1.1.100). Catalysed by 3-oxoacyl-[acyl-carrier protein] reductase: BKM78_08770, BKM78_11285, BKM78_13390.
  Dodecanoyl-[acyl-carrier protein] + Malonyl-[acyl-carrier protein] <=> 3-Oxotetradecanoyl-[acp]. Dodecanoyl-[acyl-carrier protein] + Malonyl-[acyl-carrier protein] <=> 3-Oxotetradecanoyl-[acp] + CO2 + Acyl-carrier protein (R04726, EC 2.3.1.179). Catalysed by 3-oxoacyl-[acyl-carrier-protein] synthase II: BKM78_14740.
  3-Oxotetradecanoyl-[acp] <=> (3R)-3-Hydroxytetradecanoyl-[acyl-carrier protein]. (3R)-3-Hydroxytetradecanoyl-[acyl-carrier protein] + NADP+ <=> 3-Oxotetradecanoyl-[acp] + NADPH + H+ (R04566, EC 1.1.1.100). Catalysed by 3-oxoacyl-[acyl-carrier protein] reductase: BKM78_08770, BKM78_11285, BKM78_13390.
  Tetradecanoyl-[acp] + Malonyl-[acyl-carrier protein] <=> 3-Oxohexadecanoyl-[acp]. Tetradecanoyl-[acp] + Malonyl-[acyl-carrier protein] <=> 3-Oxohexadecanoyl-[acp] + CO2 + Acyl-carrier protein (R04968, EC 2.3.1.179). Catalysed by 3-oxoacyl-[acyl-carrier-protein] synthase II: BKM78_14740.
  3-Oxohexadecanoyl-[acp] <=> (3R)-3-Hydroxypalmitoyl-[acyl-carrier protein]. (3R)-3-Hydroxypalmitoyl-[acyl-carrier protein] + NADP+ <=> 3-Oxohexadecanoyl-[acp] + NADPH + H+ (R04543, EC 1.1.1.100). Catalysed by 3-oxoacyl-[acyl-carrier protein] reductase: BKM78_08770, BKM78_11285, BKM78_13390.
  Palmitoyl-CoA <=> trans-Hexadec-2-enoyl-CoA. Palmitoyl-CoA + FAD <=> trans-Hexadec-2-enoyl-CoA + FADH2 (R01279, EC 1.3.3.6). Catalysed by acyl-CoA oxidase: BKM78_11270.
  Tetradecanoyl-CoA <=> trans-Tetradec-2-enoyl-CoA. Tetradecanoyl-CoA + FAD <=> trans-Tetradec-2-enoyl-CoA + FADH2 (R03990, EC 1.3.3.6). Catalysed by acyl-CoA oxidase: BKM78_11270.
  Lauroyl-CoA <=> 2-trans-Dodecenoyl-CoA. Lauroyl-CoA + FAD <=> 2-trans-Dodecenoyl-CoA + FADH2 (R03857, EC 1.3.3.6). Catalysed by acyl-CoA oxidase: BKM78_11270.
  Decanoyl-CoA <=> trans-Dec-2-enoyl-CoA. Decanoyl-CoA + FAD <=> trans-Dec-2-enoyl-CoA + FADH2 (R04754, EC 1.3.3.6). Catalysed by acyl-CoA oxidase: BKM78_11270.
  Octanoyl-CoA <=> trans-Oct-2-enoyl-CoA. Octanoyl-CoA + FAD <=> trans-Oct-2-enoyl-CoA + FADH2 (R03777, EC 1.3.3.6). Catalysed by acyl-CoA oxidase: BKM78_11270.
  Hexanoyl-CoA <=> trans-Hex-2-enoyl-CoA. Hexanoyl-CoA + FAD <=> trans-Hex-2-enoyl-CoA + FADH2 (R04751, EC 1.3.3.6). Catalysed by acyl-CoA oxidase: BKM78_11270.
  3-Oxohexanoyl-CoA <=> Butanoyl-CoA + Acetyl-CoA. Acetyl-CoA + Butanoyl-CoA <=> CoA + 3-Oxohexanoyl-CoA (R01177, EC 2.3.1.9). Catalysed by acetyl-CoA C-acetyltransferase: BKM78_11280.
  Butanoyl-CoA <=> Crotonoyl-CoA. Butanoyl-CoA + FAD <=> FADH2 + Crotonoyl-CoA (R01175, EC 1.3.3.6). Catalysed by acyl-CoA oxidase: BKM78_11270.
  Acetoacetyl-CoA <=> Acetyl-CoA. 2 Acetyl-CoA <=> CoA + Acetoacetyl-CoA (R00238, EC 2.3.1.9). Catalysed by acetyl-CoA C-acetyltransferase: BKM78_11280.
  Propenoyl-CoA <=> Propanoyl-CoA. Propanoyl-CoA + NADP+ <=> Propenoyl-CoA + NADPH + H+ (R00919, EC 1.3.1.-). Catalysed by acrylyl-CoA reductase (NADPH): BKM78_12480.
  Long-chain trans-2-enoyl-[acyl-carrier protein] => Long-chain acyl-[acyl-carrier protein]. Long-chain acyl-[acyl-carrier protein] + NAD+ <=> Long-chain trans-2-enoyl-[acyl-carrier protein] + NADH + H+ (R13261, EC 1.3.1.118). Catalysed by meromycolic acid enoyl-[acyl-carrier protein] reductase: BKM78_13395.
  Very-long-chain trans-2-enoyl-[acyl-carrier protein] => Very-long-chain acyl-[acyl-carrier protein]. Very-long-chain acyl-[acyl-carrier protein] + NAD+ <=> Very-long-chain trans-2-enoyl-[acyl-carrier protein] + NADH + H+ (R13265, EC 1.3.1.118). Catalysed by meromycolic acid enoyl-[acyl-carrier protein] reductase: BKM78_13395.
  Ultra-long-chain mono-unsaturated trans-2-enoyl-[acyl-carrier protein] <=> Ultra-long-chain mono-unsaturated acyl-[acyl-carrier protein]. Ultra-long-chain mono-unsaturated acyl-[acyl-carrier protein] + NAD+ <=> Ultra-long-chain mono-unsaturated trans-2-enoyl-[acyl-carrier protein] + NADH + H+ (R13269, EC 1.3.1.118). Catalysed by meromycolic acid enoyl-[acyl-carrier protein] reductase: BKM78_13395.
  Ultra-long-chain di-unsaturated trans-2-enoyl-[acyl-carrier protein] <=> Ultra-long-chain di-unsaturated acyl-[acyl-carrier protein]. Ultra-long-chain di-unsaturated acyl-[acyl-carrier protein] + NAD+ <=> Ultra-long-chain di-unsaturated trans-2-enoyl-[acyl-carrier protein] + NADH + H+ (R13273, EC 1.3.1.118). Catalysed by meromycolic acid enoyl-[acyl-carrier protein] reductase: BKM78_13395.
  Catechol <=> 2-Hydroxymuconate semialdehyde. Catechol + Oxygen <=> 2-Hydroxymuconate semialdehyde (R00816, EC 1.13.11.2). Catalysed by catechol 2,3-dioxygenase: BKM78_09100.
  Acetaldehyde <=> Acetyl-CoA. Acetaldehyde + CoA + NAD+ <=> Acetyl-CoA + NADH + H+ (R00228, EC 1.2.1.10). Catalysed by acetaldehyde dehydrogenase (acetylating): BKM78_13780.
  4-Methylcatechol <=> 2-Hydroxy-5-methyl-cis,cis-muconic semialdehyde. 4-Methylcatechol + Oxygen <=> 2-Hydroxy-5-methyl-cis,cis-muconic semialdehyde (R05295, EC 1.13.11.2). Catalysed by catechol 2,3-dioxygenase: BKM78_09100.
  OPC8-CoA <=> trans-2-Enoyl-OPC8-CoA. OPC8-CoA + FAD <=> trans-2-Enoyl-OPC8-CoA + FADH2 (R07888, EC 1.3.3.6). Catalysed by acyl-CoA oxidase: BKM78_11270.
  OPC6-CoA <=> trans-2-Enoyl-OPC6-CoA. OPC6-CoA + FAD <=> trans-2-Enoyl-OPC6-CoA + FADH2 (R07892, EC 1.3.3.6). Catalysed by acyl-CoA oxidase: BKM78_11270.
  OPC4-CoA <=> trans-2-Enoyl-OPC4-CoA. OPC4-CoA + FAD <=> trans-2-Enoyl-OPC4-CoA + FADH2 (R07896, EC 1.3.3.6). Catalysed by acyl-CoA oxidase: BKM78_11270.
  (2S)-Ethylmalonyl-CoA <=> (2R)-Ethylmalonyl-CoA (R09979, EC 5.1.99.1). Catalysed by methylmalonyl-CoA/ethylmalonyl-CoA epimerase: BKM78_01290.
  2-Oxoglutarate <=> L-Glutamate. L-Glutamate + NADP+ + H2O <=> 2-Oxoglutarate + Ammonia + NADPH + H+ (R00248, EC 1.4.1.13, 1.4.1.4). Catalysed by glutamate dehydrogenase (NADP+): BKM78_13495; glutamate synthase (NADPH) large chain: BKM78_01095; glutamate synthase (NADPH) small chain: gltD (BKM78_01090).
  4-Methylthio-2-oxobutanoic acid <=> L-Methionine. 4-Methylthio-2-oxobutanoic acid + L-Glutamate <=> L-Methionine + 2-Oxoglutarate (R07396, EC 2.6.1.57). Catalysed by aromatic-amino-acid transaminase: BKM78_01760.
  Dolichyl phosphate D-mannose + [Protein]-L-serine <=> (Man)1 (Ser/Thr)1. Dolichyl phosphate D-mannose + [Protein]-L-serine <=> Dolichyl phosphate + G13027 (R07620, EC 2.4.1.109). Catalysed by dolichyl-phosphate-mannose-protein mannosyltransferase: BKM78_04950.
  5-Oxopentanoate <=> Glutarate. 5-Oxopentanoate + NAD+ + H2O <=> Glutarate + NADH + H+ (R02401, EC 1.2.1.20). Catalysed by succinate-semialdehyde dehydrogenase / glutarate-semialdehyde dehydrogenase: BKM78_10590.
  L-2-Aminoadipate <=> 2-Oxoadipate. L-2-Aminoadipate + 2-Oxoglutarate <=> 2-Oxoadipate + L-Glutamate (R01939, EC 2.6.1.39). Catalysed by 2-aminoadipate transaminase: BKM78_08080.
  D-Glycerate <=> 2-Phospho-D-glycerate. D-Glycerate + ATP <=> 2-Phospho-D-glycerate + ADP (R08572, EC 2.7.1.165). Catalysed by glycerate 2-kinase: BKM78_09060, BKM78_12635.
  D-Ribulose 1,5-bisphosphate <=> 2-Phosphoglycolate + 3-Phospho-D-glycerate. D-Ribulose 1,5-bisphosphate + Oxygen <=> 3-Phospho-D-glycerate + 2-Phosphoglycolate (R03140, EC 4.1.1.39). Catalysed by ribulose-bisphosphate carboxylase large chain: BKM78_07935.
  2-Phosphoglycolate <=> Glycolate. 2-Phosphoglycolate + H2O <=> Glycolate + Orthophosphate (R01334, EC 3.1.3.18). Catalysed by phosphoglycolate phosphatase: BKM78_10315.
  Glyoxylate + L-Glutamate <=> 2-Oxoglutarate + Glycine. Glycine + 2-Oxoglutarate <=> Glyoxylate + L-Glutamate (R00372, EC 2.6.1.-). Catalysed by 2-aminoadipate transaminase: BKM78_08080.
  Glyoxylate <=> Glycine. L-Alanine + Glyoxylate <=> Pyruvate + Glycine (R00369, EC 2.6.1.-). Catalysed by 2-aminoadipate transaminase: BKM78_08080.
  Malonyl-[acp] methyl ester <=> 3-Ketoglutaryl-[acp] methyl ester. Malonyl-[acp] methyl ester + Malonyl-[acyl-carrier protein] <=> 3-Ketoglutaryl-[acp] methyl ester + CO2 + Acyl-carrier protein (R10115, EC 2.3.1.179). Catalysed by 3-oxoacyl-[acyl-carrier-protein] synthase II: BKM78_14740.
  3-Ketoglutaryl-[acp] methyl ester <=> 3-Hydroxyglutaryl-[acp] methyl ester. 3-Ketoglutaryl-[acp] methyl ester + NADPH + H+ <=> 3-Hydroxyglutaryl-[acp] methyl ester + NADP+ (R10116, EC 1.1.1.100). Catalysed by 3-oxoacyl-[acyl-carrier protein] reductase: BKM78_08770, BKM78_11285, BKM78_13390.
  Glutaryl-[acp] methyl ester <=> 3-Ketopimeloyl-[acp] methyl ester. Glutaryl-[acp] methyl ester + Malonyl-[acyl-carrier protein] <=> 3-Ketopimeloyl-[acp] methyl ester + CO2 + Acyl-carrier protein (R10119, EC 2.3.1.179). Catalysed by 3-oxoacyl-[acyl-carrier-protein] synthase II: BKM78_14740.
  3-Ketopimeloyl-[acp] methyl ester <=> 3-Hydroxypimeloyl-[acp] methyl ester. 3-Ketopimeloyl-[acp] methyl ester + NADPH + H+ <=> 3-Hydroxypimeloyl-[acp] methyl ester + NADP+ (R10120, EC 1.1.1.100). Catalysed by 3-oxoacyl-[acyl-carrier protein] reductase: BKM78_08770, BKM78_11285, BKM78_13390.
  2-Methoxy-6-all-trans-polyprenyl-1,4-benzoquinol <=> 5-Methoxy-2-methyl-3-(all-trans-polyprenyl)benzene-1,4-diol. S-Adenosyl-L-methionine + 2-Methoxy-6-all-trans-polyprenyl-1,4-benzoquinol <=> S-Adenosyl-L-homocysteine + 5-Methoxy-2-methyl-3-(all-trans-polyprenyl)benzene-1,4-diol (R09737, EC 2.1.1.201). Catalysed by demethylmenaquinone methyltransferase / 2-methoxy-6-polyprenyl-1,4-benzoquinol methylase: BKM78_11745.
  UDP-glucose <=> UDP-glucuronate. UDP-glucose + H2O + 2 NAD+ <=> UDP-glucuronate + 2 NADH + 2 H+ (R00286, EC 1.1.1.22). Catalysed by UDPglucose 6-dehydrogenase: BKM78_10230.
  Xylitol <=> D-Xylulose. Xylitol + NAD+ <=> D-Xylulose + NADH + H+ (R01896, EC 1.1.1.14). Catalysed by L-iditol 2-dehydrogenase: BKM78_02310, BKM78_14615.
  D-Xylulose <=> D-Xylulose 5-phosphate. ATP + D-Xylulose <=> ADP + D-Xylulose 5-phosphate (R01639, EC 2.7.1.17). Catalysed by xylulokinase: BKM78_09115.
  trans-Cinnamate <=> cis-3-(3-Carboxyethenyl)-3,5-cyclohexadiene-1,2-diol. trans-Cinnamate + Oxygen + NADH + H+ <=> cis-3-(3-Carboxyethenyl)-3,5-cyclohexadiene-1,2-diol + NAD+ (R06783, EC 1.14.12.19). Catalysed by 3-phenylpropionate/trans-cinnamate dioxygenase ferredoxin component: BKM78_13285.
  Coproporphyrinogen III <=> Coproporphyrin III. Coproporphyrinogen III + 3 Oxygen <=> Coproporphyrin III + 3 Hydrogen peroxide (R04178, EC 1.3.3.15). Catalysed by protoporphyrinogen/coproporphyrinogen III oxidase: BKM78_13695.
  L-Leucine <=> 4-Methyl-2-oxopentanoate. L-Leucine + 2-Oxoglutarate <=> 4-Methyl-2-oxopentanoate + L-Glutamate (R01090, EC 2.6.1.42). Catalysed by branched-chain amino acid aminotransferase: BKM78_08790.
  4-Methyl-2-oxopentanoate + Thiamin diphosphate <=> 3-Methyl-1-hydroxybutyl-ThPP + CO2 (R07601, EC 1.2.4.4). Catalysed by 2-oxoisovalerate dehydrogenase E1 component subunit alpha: BKM78_06545; 2-oxoisovalerate dehydrogenase E1 component subunit beta: BKM78_06540; 2-oxoisovalerate dehydrogenase E1 component: BKM78_05440.
  3-Methyl-1-hydroxybutyl-ThPP + Enzyme N6-(lipoyl)lysine <=> [Dihydrolipoyllysine-residue (2-methylpropanoyl)transferase] S-(3-methylbutanoyl)dihydrolipoyllysine + Thiamin diphosphate (R07602, EC 1.2.4.4). Catalysed by 2-oxoisovalerate dehydrogenase E1 component subunit alpha: BKM78_06545; 2-oxoisovalerate dehydrogenase E1 component subunit beta: BKM78_06540; 2-oxoisovalerate dehydrogenase E1 component: BKM78_05440.
  [Dihydrolipoyllysine-residue (2-methylpropanoyl)transferase] S-(3-methylbutanoyl)dihydrolipoyllysine <=> 3-Methylbutanoyl-CoA + Enzyme N6-(dihydrolipoyl)lysine. 3-Methylbutanoyl-CoA + Enzyme N6-(dihydrolipoyl)lysine <=> CoA + [Dihydrolipoyllysine-residue (2-methylpropanoyl)transferase] S-(3-methylbutanoyl)dihydrolipoyllysine (R04097, EC 2.3.1.168). Catalysed by 2-oxoisovalerate dehydrogenase E2 component (dihydrolipoyl transacylase): BKM78_06535.
  L-Galactose <=> L-Galactono-1,4-lactone. L-Galactose + NAD+ <=> L-Galactono-1,4-lactone + NADH + H+ (R07675, EC 1.1.1.122). Catalysed by D-threo-aldose 1-dehydrogenase: BKM78_06675.
  Isopenicillin N <=> Penicillin N (R04147, EC 5.1.1.17). Catalysed by isopenicillin-N epimerase: BKM78_07710.
  (6Z,9Z,12Z,15Z,18Z,21Z)-Tetracosahexaenoyl-CoA => (2E,6Z,9Z,12Z,15Z,18Z,21Z)-Tetracosaheptaenoyl-CoA. (6Z,9Z,12Z,15Z,18Z,21Z)-Tetracosahexaenoyl-CoA + Oxygen <=> (2E,6Z,9Z,12Z,15Z,18Z,21Z)-Tetracosaheptaenoyl-CoA + Hydrogen peroxide (R07934, EC 1.3.3.6). Catalysed by acyl-CoA oxidase: BKM78_11270.
  (6Z,9Z,12Z,15Z,18Z)-Tetracosapentaenoyl-CoA => (2E,6Z,9Z,12Z,15Z,18Z)-Tetracosahexaenoyl-CoA. (6Z,9Z,12Z,15Z,18Z)-Tetracosapentaenoyl-CoA + Oxygen <=> (2E,6Z,9Z,12Z,15Z,18Z)-Tetracosahexaenoyl-CoA + Hydrogen peroxide (R07950, EC 1.3.3.6). Catalysed by acyl-CoA oxidase: BKM78_11270.
  Anthraniloyl-CoA <=> 2-Methylquinolin-4-ol. Anthraniloyl-CoA + 2 Malonyl-CoA <=> 2-Methylquinolin-4-ol + 3 CO2 + 3 CoA (R12049, EC 2.3.1.-). Catalysed by acyl carrier protein: BKM78_14745.
  Indoleglycerol phosphate <=> Indole. Indoleglycerol phosphate <=> Indole + D-Glyceraldehyde 3-phosphate (R02340, EC 4.2.1.20). Catalysed by tryptophan synthase alpha chain: BKM78_01110; tryptophan synthase beta chain: BKM78_01115.
  5,10-Methylenetetrahydrofolate <=> 5-Methyltetrahydrofolate. 5-Methyltetrahydrofolate + NAD+ <=> 5,10-Methylenetetrahydrofolate + NADH + H+ (R07168, EC 1.5.1.54). Catalysed by methylenetetrahydrofolate reductase (NADH): BKM78_12840.
  2-Oxo-3-hydroxy-4-phosphobutanoate <=> O-Phospho-4-hydroxy-L-threonine. O-Phospho-4-hydroxy-L-threonine + 2-Oxoglutarate <=> 2-Oxo-3-hydroxy-4-phosphobutanoate + L-Glutamate (R05085, EC 2.6.1.52). Catalysed by phosphoserine aminotransferase: BKM78_05160.
  Pyridoxine phosphate <=> Pyridoxal phosphate. Pyridoxine phosphate + Oxygen <=> Hydrogen peroxide + Pyridoxal phosphate (R00278, EC 1.4.3.5). Catalysed by pyridoxamine 5'-phosphate oxidase: BKM78_05975.
  L-Threonine <=> 2-Oxobutanoate. L-Threonine <=> 2-Oxobutanoate + Ammonia (R00996, EC 4.3.1.19). Catalysed by threonine dehydratase: BKM78_04580.
  L-Serine <=> O-Acetyl-L-serine. L-Serine + Acetyl-CoA <=> O-Acetyl-L-serine + CoA (R00586, EC 2.3.1.30). Catalysed by serine O-acetyltransferase: BKM78_04515.
  Very-long-chain acyl-CoA <=> Very-long-chain alpha-carboxyacyl-CoA. ATP + Very-long-chain acyl-CoA + HCO3- <=> ADP + Orthophosphate + Very-long-chain alpha-carboxyacyl-CoA (R13256, EC 6.4.1.-). Catalysed by acetyl-CoA/propionyl-CoA/long-chain acyl-CoA carboxylase, biotin carboxylase, biotin carboxyl carrier protein: BKM78_03925; propionyl-CoA/long-chain acyl-CoA carboxylase carboxyl transferase subunit: BKM78_03900.
  (2R)-3-Sulfolactate <=> 3-Sulfopyruvate. (2R)-3-Sulfolactate + NAD+ <=> 3-Sulfopyruvate + NADH + H+ (R07136, EC 1.1.1.37). Catalysed by malate dehydrogenase: BKM78_04050.

This pathway is Metabolic pathways - Tessaracoccus sp. T2.5-30.
KEGG pathway tez01100
